Omega-6 fatty acid metabolism in Homo sapiens
Subsystem of blankName (saracardoso/Metabolic_Models), a genome-scale metabolic model of Homo sapiens. It holds 39 reactions and 38 genes.

- H+ + linoleoyl-CoA + NADPH + O2 -> gamma-linolenoyl-CoA + 2 H2O + NADP+ in the cytosol. MAR02368 (EC 1.14.19.3), encoded by FADS2 or FADS1 or FADS3.
- gamma-linolenoyl-CoA + H+ + malonyl-CoA -> 3-oxo-dihomo-gamma-linolenoyl-CoA + CO2 + CoA in the cytosol. MAR02371 (EC 2.3.1.199), encoded by ELOVL5 or ELOVL1 or ELOVL4 or ELOVL3 or ELOVL7 or ELOVL6 or ELOVL2. PMID 10970790, 10970790.
- 3-oxo-dihomo-gamma-linolenoyl-CoA + H+ + NADPH -> 3(S)-hydroxy-dihomo-gamma-linolenoyl-CoA + NADP+ in the cytosol. MAR02374, no gene assigned.
- 3(S)-hydroxy-dihomo-gamma-linolenoyl-CoA -> H2O + trans-2-cis,cis,cis-8,11,14-eicosatetraenoyl-CoA in the cytosol. MAR02376, no gene assigned.
- H+ + NADPH + trans-2-cis,cis,cis-8,11,14-eicosatetraenoyl-CoA -> dihomo-gamma-linolenoyl-CoA + NADP+ in the cytosol. MAR02378 (EC 1.3.1.93), encoded by TECR or TECRL. PMID 10970790, 10970790.
- dihomo-gamma-linolenoyl-CoA + H+ + NADPH + O2 -> arachidonyl-CoA + 2 H2O + NADP+ in the cytosol. MAR02380 (EC 1.14.19.-), encoded by FADS2 or FADS1 or FADS3. Closed in the default model.
- arachidonyl-CoA + H+ + malonyl-CoA -> 3-oxo-docosa-7,10,13,16-all-cis-tetraenoyl-CoA + CO2 + CoA in the cytosol. MAR02383 (EC 2.3.1.199), encoded by ELOVL5 or ELOVL1 or ELOVL4 or ELOVL3 or ELOVL7 or ELOVL6 or ELOVL2. PMID 10970790, 10970790.
- 3-oxo-docosa-7,10,13,16-all-cis-tetraenoyl-CoA + H+ + NADPH -> 3(S)-hydroxy-docosa-7,10,13,16-all-cis-tetraenoyl-CoA + NADP+ in the cytosol. MAR02387 (EC 1.1.1.330), encoded by HSD17B12. PMID 10970790, 10970790.
- 3(S)-hydroxy-docosa-7,10,13,16-all-cis-tetraenoyl-CoA -> (2E,7Z,10Z,13Z,16Z)-docosapentaenoyl-CoA + H2O in the cytosol. MAR02389 (EC 4.2.1.134), encoded by HACD3 or HIGD2A or HACD1 or HACD4 or HACD2. PMID 10970790, 10970790.
- (2E,7Z,10Z,13Z,16Z)-docosapentaenoyl-CoA + H+ + NADPH -> (7Z,10Z,13Z,16Z)-docosatetraenoyl-CoA + NADP+ in the cytosol. MAR02391, no gene assigned.
- (7Z,10Z,13Z,16Z)-docosatetraenoyl-CoA + H+ + NADPH + O2 -> (4Z,7Z,10Z,13Z,16Z)-docosapentaenoyl-CoA + 2 H2O + NADP+ in the cytosol. MAR02393, no gene assigned. Closed in the default model.
- (7Z,10Z,13Z,16Z)-docosatetraenoyl-CoA + H+ + malonyl-CoA -> 3-oxo-tetracosa-9,12,15,18-all-cis-tetraenoyl-CoA + CO2 + CoA in the cytosol. MAR02395 (EC 2.3.1.199), encoded by ELOVL5 or ELOVL1 or ELOVL4 or ELOVL3 or ELOVL7 or ELOVL6 or ELOVL2.
- 3-oxo-tetracosa-9,12,15,18-all-cis-tetraenoyl-CoA + H+ + NADPH -> 3(S)-hydroxy-tetracosa-12,15,18,21-all-cis-tetraenoyl-CoA + NADP+ in the cytosol. MAR02397 (EC 1.1.1.330), encoded by HSD17B12. PMID 10970790, 10970790.
- 3(S)-hydroxy-tetracosa-12,15,18,21-all-cis-tetraenoyl-CoA -> 2-trans-9,12,15,18-all-cis-tetracosapentaenoyl-CoA + H2O in the cytosol. MAR02399 (EC 4.2.1.134), encoded by HACD3 or HIGD2A or HACD1 or HACD4 or HACD2. PMID 10970790, 10970790.
- 2-trans-9,12,15,18-all-cis-tetracosapentaenoyl-CoA + H+ + NADPH -> (9Z,12Z,15Z,18Z)-tetracosatetraenoyl-CoA + NADP+ in the cytosol. MAR02401 (EC 1.3.1.93), encoded by TECR or TECRL. PMID 10970790, 10970790.
- (9Z,12Z,15Z,18Z)-tetracosatetraenoyl-CoA + H+ + NADPH + O2 -> (6Z,9Z,12Z,15Z,18Z)-tetracosapentaenoyl-CoA + 2 H2O + NADP+ in the cytosol. MAR02403, no gene assigned. Closed in the default model.
- dihomo-gamma-linolenoyl-CoA + H+ + malonyl-CoA -> 3-oxo-docosa-cis,cis,cis-10,13,16-trienoyl-CoA + CO2 + CoA in the cytosol. MAR02415 (EC 2.3.1.199), encoded by ELOVL5 or ELOVL1 or ELOVL4 or ELOVL3 or ELOVL7 or ELOVL6 or ELOVL2. PMID 10970790, 10970790.
- 3-oxo-docosa-cis,cis,cis-10,13,16-trienoyl-CoA + H+ + NADPH -> 3(S)-hydroxy-10,13,16-all-cis-docosatrienoyl-CoA + NADP+ in the cytosol. MAR02417 (EC 1.1.1.330), encoded by HSD17B12. PMID 10970790, 10970790.
- 3(S)-hydroxy-10,13,16-all-cis-docosatrienoyl-CoA -> H2O + trans,cis,cis,cis-2,10,13,16-docosatetraenoyl-CoA in the cytosol. MAR02419 (EC 4.2.1.134), encoded by HACD3 or HIGD2A or HACD1 or HACD4 or HACD2. PMID 10970790, 10970790.
- H+ + NADPH + trans,cis,cis,cis-2,10,13,16-docosatetraenoyl-CoA -> 10,13,16-docosatrienoyl-CoA + NADP+ in the cytosol. MAR02421 (EC 1.3.1.93), encoded by TECR or TECRL. PMID 10970790, 10970790.
- (6Z,9Z,12Z,15Z,18Z)-tetracosapentaenoyl-CoA + O2 -> H2O2 + trans-2-all-cis-6,9,12,15,18-tetracosahexaenoyl-CoA in the peroxisome. MAR02408 (EC 1.3.3.6), encoded by ACOX3 or ACOX1. PMID 11734209, 11734209.
- H2O + trans-2-all-cis-6,9,12,15,18-tetracosahexaenoyl-CoA -> 3(S)-hydroxy-tetracosa-6,9,12,15,18-all-cis-pentaenoyl-CoA in the peroxisome. MAR02409 (EC 4.2.1.17), encoded by HADHA and EHHADH and ECI1 and ECI2. PMID 11734209, 11734209.
- 3(S)-hydroxy-tetracosa-6,9,12,15,18-all-cis-pentaenoyl-CoA + NAD+ -> 3-oxo-all-cis-6,9,12,15,18-tetracosapentaenoyl-CoA + H+ + NADH in the peroxisome. MAR02410 (EC 1.1.1.35, 1.1.1.211), encoded by ACAA1 and EHHADH and HSD17B4. PMID 11734209, 11734209.
- 3-oxo-all-cis-6,9,12,15,18-tetracosapentaenoyl-CoA + CoA -> (4Z,7Z,10Z,13Z,16Z)-docosapentaenoyl-CoA + acetyl-CoA in the peroxisome. MAR02411 (EC 2.3.1.16), encoded by ACAA1 and MYO5B. PMID 11734209, 11734209.
- H+ + linoleoyl-CoA + malonyl-CoA -> 3-oxoeicosa-cis,cis-11,14-dienoyl-CoA + CO2 + CoA in the cytosol. MAR02423 (EC 2.3.1.199), encoded by ELOVL5 or ELOVL1 or ELOVL4 or ELOVL3 or ELOVL7 or ELOVL6 or ELOVL2. PMID 10970790, 10970790.
- 3-oxoeicosa-cis,cis-11,14-dienoyl-CoA + H+ + NADPH -> (3S)-hydroxy-eicosa-cis,cis-11,14-dienoyl-CoA + NADP+ in the cytosol. MAR02426 (EC 1.1.1.330), encoded by HSD17B12. PMID 10970790, 10970790.
- (3S)-hydroxy-eicosa-cis,cis-11,14-dienoyl-CoA -> H2O + trans,cis,cis-2,11,14-eicosatrienoyl-CoA in the cytosol. MAR02428 (EC 4.2.1.134), encoded by HACD3 or HIGD2A or HACD1 or HACD4 or HACD2. PMID 10970790, 10970790.
- H+ + NADPH + trans,cis,cis-2,11,14-eicosatrienoyl-CoA -> (11Z,14Z)-eicosadienoyl-CoA + NADP+ in the cytosol. MAR02430 (EC 1.3.1.93), encoded by TECR or TECRL. PMID 10970790, 10970790.
- (11Z,14Z)-eicosadienoyl-CoA + H+ + malonyl-CoA -> 3-oxodocasa-cis,cis-13,16-dienoyl-CoA + CO2 + CoA in the cytosol. MAR02433 (EC 2.3.1.199), encoded by ELOVL5 or ELOVL1 or ELOVL4 or ELOVL3 or ELOVL7 or ELOVL6 or ELOVL2. PMID 10970790, 10970790.
- 3-oxodocasa-cis,cis-13,16-dienoyl-CoA + H+ + NADPH -> (3S)-hydroxy-docasa-cis,cis-13,16-dienoyl-CoA + NADP+ in the cytosol. MAR02434 (EC 1.1.1.330), encoded by HSD17B12. PMID 10970790, 10970790.
- (3S)-hydroxy-docasa-cis,cis-13,16-dienoyl-CoA -> H2O + trans,cis,cis-2,13,16-docasatrienoyl-CoA in the cytosol. MAR02435 (EC 4.2.1.134), encoded by HACD3 or HIGD2A or HACD1 or HACD4 or HACD2. PMID 10970790, 10970790.
- H+ + NADPH + trans,cis,cis-2,13,16-docasatrienoyl-CoA -> (13Z,16Z)-docosadienoyl-CoA + NADP+ in the cytosol. MAR02436 (EC 1.3.1.93), encoded by TECR or TECRL. PMID 10970790, 10970790.
- FAD + gamma-linolenoyl-CoA -> (2E,6Z,9Z,12Z)-octadecatetraenoyl-CoA + FADH2 in the mitochondria. MAR03452 (EC 1.3.8.7, 1.3.8.8, 1.3.8.9, 1.3.99.-), encoded by ACADVL or ACADL or ACADM or ACAD9. PMID 10407780, 7775433.
- (2E,6Z,9Z,12Z)-octadecatetraenoyl-CoA + H2O -> 3(S)-hydroxy-(6Z,9Z,12Z)-octadecatrienoyl-CoA in the mitochondria. MAR03453 (EC 4.2.1.17), encoded by HADHA and EHHADH and ECHS1. PMID 10407780, 7775433.
- 3(S)-hydroxy-(6Z,9Z,12Z)-octadecatrienoyl-CoA + NAD+ <-> 3-oxo-(6Z,9Z,12Z)-octadecatrienoyl-CoA + H+ + NADH in the mitochondria. MAR03454 (EC 1.1.1.35, 1.1.1.211), encoded by HSD17B10 and HADHA and HADH. PMID 10407780, 7775433.
- (4Z,7Z,10Z)-hexadecatrienoyl-CoA + acetyl-CoA <-> 3-oxo-(6Z,9Z,12Z)-octadecatrienoyl-CoA + CoA in the mitochondria. MAR03455 (EC 2.3.1.16, 1.1.1.211), encoded by HADHA and HADHB and ACAA2. PMID 10407780, 7775433.
- (4Z,7Z,10Z)-hexadecatrienoyl-CoA + O2 -> (2E,4Z,7Z,10Z)-hexadecatetraenoyl-CoA + H2O2 in the mitochondria. MAR03456 (EC 1.3.8.7, 1.3.8.8, 1.3.8.9, 1.3.99.-), encoded by ACADVL or ACADL or ACADM or ACAD9. PMID 10407780, 7775433.
- (2E,4Z,7Z,10Z)-hexadecatetraenoyl-CoA + H+ + NADPH <-> (3Z,7Z,10Z)-hexadecatrienoyl-CoA + NADP+ in the mitochondria. MAR03457 (EC 1.3.1.34), encoded by DECR1 or DECR2. PMID 10407780, 7775433.
- (3Z,7Z,10Z)-hexadecatrienoyl-CoA -> trans,cis,cis-2,7,10-hexadecatrienoyl-CoA in the mitochondria. MAR03458 (EC 5.3.3.8), encoded by ECI1 or ECI2. PMID 10407780, 7775433.

Genes: FADS2, FADS1, FADS3, ELOVL5, ELOVL1, ELOVL4, ELOVL3, ELOVL7, ELOVL6, ELOVL2, TECR, TECRL, HSD17B12, HACD3, HIGD2A, HACD1, HACD4, HACD2, ACOX3, ACOX1, HADHA, EHHADH, ECI1, ECI2, ACAA1, HSD17B4, MYO5B, ACADVL, ACADL, ACADM, ACAD9, ECHS1, HSD17B10, HADH, HADHB, ACAA2, DECR1, DECR2